One subsystem of 2035835.0 (lanl/friendlyNets), a genome-scale metabolic model of Geodermatophilus chilensis: 9 reactions and 11 genes.
The model file names no subsystems; reactions are grouped by the subsystem or pathway that their identifiers have in BiGG, VMH, KEGG or MetaCyc, so a group may be only a fragment of its pathway.

- D-Ribulose + ATP → ADP + H+ + D-Ribulose5-phosphate in the cytosol. ATP:D-ribulose 5-phosphotransferase (EC 2.7.1.16, 2.7.1.47), encoded by WP_100497976.1.
- Xylose ⇌ D-Lyxulose in the cytosol. D-xylose aldose-ketose-isomerase (EC 5.3.1.5), encoded by WP_100501954.1.
- D-Lyxulose + ATP → D-Xylulose5-phosphate + ADP + H+ in the cytosol. ATP:D-xylulose 5-phosphotransferase (EC 2.7.1.17), encoded by WP_269799634.1 or WP_232807327.1.
- L-ribulose-5-phosphate ⇌ D-Xylulose5-phosphate in the cytosol. L-ribulose-5-phosphate 4-epimerase (EC 5.1.3.4), encoded by WP_100497975.1.
- UTP + Glucose-1-phosphate → PPi + UDP-glucose in the cytosol. UTP:alpha-D-glucose-1-phosphate uridylyltransferase (EC 2.7.7.9), encoded by WP_100500253.1.
- UDP-glucose + H2O + 2 NAD ⇌ UDPglucuronate + 2 NADH + 3 H+ in the cytosol. UDP-glucose:NAD+ 6-oxidoreductase (EC 1.1.1.22), encoded by WP_100499819.1.
- L-Lyxitol + NADP ⇌ NADPH + H+ + L-Arabinose in the cytosol. L-Arabitol:NADP+ 1-oxidoreductase (EC 1.1.1.21), encoded by WP_100499412.1 or WP_100498179.1 or WP_100498903.1.
- L-Arabinose ⇌ L-Ribulose in the cytosol. L-Arabinose aldose-ketose-isomerase (EC 5.3.1.4), encoded by WP_100497974.1.
- ATP + L-Ribulose → ADP + H+ + L-ribulose-5-phosphate in the cytosol. ATP:L-ribulose 5-phosphotransferase (EC 2.7.1.16), encoded by WP_100497976.1.

Subsystem: Pentose and glucuronate interconversions